1965571.0 (lanl/friendlyNets): Nicotinate and nicotinamide metabolism
Organism: Erysipelatoclostridium sp. An173
14 reactions and 13 genes.
The model file names no subsystems; reactions are grouped by the subsystem or pathway that their identifiers have in BiGG, VMH, KEGG or MetaCyc, so a group may be only a fragment of its pathway.

1. N-Ribosylnicotinamide:orthophosphate ribosyltransferase (rxn01646_c0), EC 2.4.2.1
   N-Ribosylnicotinamide + Phosphate <=> H+ + Nicotinamide + Ribose 1-phosphate  (cytosol)
   Genes: WP_087373824.1 or WP_087372303.1

2. Nicotinamide amidohydrolase (rxn00938_c0), EC 3.5.1.19, 3.5.1.4
   Nicotinamide + H2O => Niacin + NH3  (cytosol)
   Genes: WP_087373928.1

3. nicotinic acid mononucleotide pyrophosphorylase (rxn08981_c0), EC 2.4.2.11, 6.3.4.21
   H2O + ATP + PRPP + Niacin => ADP + Phosphate + PPi + H+ + Nicotinate ribonucleotide  (cytosol)
   Genes: WP_087371821.1

4. Nicotinamide-D-ribonucleotide amidohydrolase (rxn01669_c0), EC 3.5.1.42
   Nicotinamide ribonucleotide + H2O <=> Nicotinate ribonucleotide + NH3  (cytosol)
   Genes: WP_087372185.1 or WP_087373176.1

5. ATP:nicotinamide-nucleotide adenylyltransferase (rxn02155_c0), EC 2.7.7.1, 2.7.7.18
   ATP + Nicotinate ribonucleotide <=> Deamido-NAD + PPi  (cytosol)
   Genes: WP_239404195.1

6. deamido-NAD+:ammonia ligase (AMP-forming) (rxn00138_c0), EC 6.3.1.5, 6.3.5.1
   ATP + NH3 + Deamido-NAD => NAD + PPi + AMP + 2 H+  (cytosol)
   Genes: WP_087374180.1

7. Nicotinate D-ribonucleotide:diphosphate phosphoribosyltransferase (rxn01265_c0), EC 2.4.2.11
   PPi + Nicotinate ribonucleotide <=> PRPP + Niacin  (cytosol)
   Genes: WP_087371821.1

8. Nicotinate-nucleotide:pyrophosphate phosphoribosyltransferase (carboxylating) (rxn02402_c0), EC 2.4.2.19
   H+ + PRPP + Quinolinate => CO2 + PPi + Nicotinate ribonucleotide  (cytosol)
   Genes: WP_087302389.1

9. Nicotinate D-ribonucleoside:orthophosphate ribosyltransferase (rxn01647_c0), EC 2.4.2.1
   Nicotinate D-ribonucleoside + Phosphate <=> H+ + Niacin + Ribose 1-phosphate  (cytosol)
   Genes: WP_087373824.1 or WP_087372303.1

10. NAD+ phosphohydrolase (rxn00076_c0), EC 3.6.1.22, 3.6.1.9
   H2O + NAD => AMP + 2 H+ + Nicotinamide ribonucleotide  (cytosol)
   Genes: WP_087373452.1

11. ATP:nicotinamide-nucleotide adenylyltransferase (rxn00105_c0), EC 2.7.7.1, 2.7.7.18
   ATP + Nicotinamide ribonucleotide => NAD + PPi  (cytosol)
   Genes: WP_239404195.1

12. ATP:NAD+ 2'-phosphotransferase (rxn00077_c0), EC 2.7.1.23
   ATP + NAD => NADP + ADP + H+  (cytosol)
   Genes: WP_087299043.1

13. L-aspartate:oxygen oxidoreductase (rxn00338_c0), EC 1.4.3.16
   O2 + L-Aspartate => H2O2 + H+ + Iminoaspartate  (cytosol)
   Genes: WP_087302391.1

14. glycerone phosphate:iminosuccinate alkyltransferase (cyclizing) (rxn02988_c0), EC 2.5.1.72
   Glycerone-phosphate + Iminoaspartate => Quinolinate + 2 H2O + Phosphate  (cytosol)
   Genes: WP_087302393.1

Genes: WP_087302393.1, WP_087372185.1, WP_087373176.1, WP_087302389.1, WP_087373928.1, WP_239404195.1, WP_087373824.1, WP_087372303.1, WP_087371821.1, WP_087373452.1, WP_087299043.1, WP_087302391.1, WP_087374180.1